A KEGG organism pathway
Organism: Acetobacter pasteurianus IFO 3283-26 (Prokaryotes > Bacteria > Alphaproteobacteria > Acetobacter)
Projected from a reference pathway through KEGG orthologs, so not all of it need apply to this organism.
Only part of this genome's gene assignments is listed here.

## Genes
  APA26_19090: DNA ligase [K01972; EC 6.5.1.2]
  APA26_21430: DNA polymerase I [K02335; EC 2.7.7.7]
  uvrD_rep (APA26_10450): DNA helicase II UvrD/Rep [K03657; EC 5.6.2.4]
  uvrA (APA26_00110): excinuclease ABC subunit A [K03701]
  uvrA (APA26_14430): excinuclease ABC subunit A [K03701]
  uvrB (APA26_02400): excinuclease ABC subunit B [K03702]
  uvrC (APA26_10850): excinuclease ABC subunit C [K03703]
  APA26_11060: DNA helicase transcription-repair coupling factor [K03723; EC 5.6.2.4]

Name of this pathway: Nucleotide excision repair - Acetobacter pasteurianus IFO 3283-26
KEGG pathway apx03420
Class: Genetic Information Processing > Replication and repair
